One subsystem of metacyc_16_0_correct_with_REVERSE (sthiele/pyasp), a genome-scale metabolic model of an organism or community that the file does not name: 7 reactions.
The model file names no subsystems; reactions are grouped by the subsystem or pathway that their identifiers have in BiGG, VMH, KEGG or MetaCyc, so a group may be only a fragment of its pathway.

- 1D-myo-inositol 1,2,3,4,5,6-hexakisphosphate: C6H6O24P6 + H2O: H2O ⇌ a D myo-inositol penta kis phosphate: C6H7O21P5 + phosphate: HO4P in the CCO-CYTOSOL. myo-Inositol-hexakisphosphate 3-phosphohydrolase, no gene assigned.
- D-myo-inositol (1,3,4)-trisphosphate: C6H9O15P3 + H2O: H2O ⇌ D-myo-inositol (3,4)-bisphosphate: C6H10O12P2 + phosphate: HO4P in the CCO-CYTOSOL. D-myo-Inositol 1,3,4-trisphosphate 1-phosphohydrolase, no gene assigned.
- D-myo-inositol (3,4)-bisphosphate: C6H10O12P2 + H2O: H2O ⇌ 1D-myo-inositol (3)-monophosphate: C6H11O9P + phosphate: HO4P in the CCO-CYTOSOL. D-myo-Inositol-3,4-bisphosphate 4-phosphohydrolase, no gene assigned.
- 1D-myo-inositol 1,2,3,4,5,6-hexakisphosphate: C6H6O24P6 + H2O: H2O ⇌ D-myo-inositol (1,2,4,5,6)-pentakisphosphate: C6H7O21P5 + phosphate: HO4P in the CCO-CYTOSOL. myo-Inositol-hexakisphosphate 3-phosphohydrolase, no gene assigned.
- a myo-inositol monophosphate: + H2O: H2O ⇌ myo-inositol: C6H12O6 + phosphate: HO4P in the CCO-CYTOSOL. myo-Inositol 1-phosphate phosphahydrolase, no gene assigned.
- S-adenosyl-L-methionine: C15H23N6O5S + myo-inositol: C6H12O6 ⇌ H+: H + S-adenosyl-L-homocysteine: C14H20N6O5S + 3-O-methyl-myo-inositol: C7H14O6 in the CCO-CYTOSOL. S-Adenosyl-L-methionine:myo-inositol 3-O-methyltransferase, no gene assigned.
- myo-inositol: C6H12O6 + S-adenosyl-L-methionine: C15H23N6O5S ⇌ H+: H + S-adenosyl-L-homocysteine: C14H20N6O5S + D-bornesitol: C7H14O6 in the CCO-CYTOSOL. S-Adenosyl-L-methionine:myo-inositol 1-O-methyltransferase, no gene assigned.

Subsystem: Inositol phosphate metabolism